AGORA2 Lysinibacillus sphaericus OT4b 31: Nucleotide salvage pathway
Organism: Lysinibacillus sphaericus OT4b 31
4 reactions and 6 genes.
Reactions are grouped by the subsystem they have in other AGORA2 strains.

1. Adenine Phosphoribosyltransferase, EC 2.4.2.7, 2.4.2.8
   Adenine + 5-Phospho-alpha-D-ribose 1-diphosphate => AMP + Diphosphate  (cytoplasm)
   Genes: H131_RS14980 or WP_010860020.1

2. Guanine Phosphoribosyltransferase, EC 2.4.2.22, 2.4.2.7, 2.4.2.8
   Guanine + 5-Phospho-alpha-D-ribose 1-diphosphate => GMP + Diphosphate  (cytoplasm)
   Genes: H131_RS00350

3. Hypoxanthine Phosphoribosyltransferase (Hypoxanthine), EC 2.4.2.8
   Hypoxanthine + 5-Phospho-alpha-D-ribose 1-diphosphate => IMP + Diphosphate  (cytoplasm)
   Genes: H131_RS00350

4. uracil phosphoribosyltransferase, EC 2.4.2.9
   5-Phospho-alpha-D-ribose 1-diphosphate + uracil => Diphosphate + UMP  (cytoplasm)
   Genes: H131_RS06825 and (H131_RS06825 or WP_010857989.1 or H131_RS05030)